A KEGG organism pathway
Organism: Bradyrhizobium sp. NDS-1 (Prokaryotes > Bacteria > Alphaproteobacteria > Bradyrhizobium)
The steps and any description are KEGG's general ones. This genome's genes are matched to them by orthology.
Only part of this genome's gene assignments is listed here.

Genes:
- ligA (RX330_07175): DNA ligase (NAD+) [K01972; EC 6.5.1.2]
- dnaE (RX330_18320): DNA polymerase III subunit alpha [K02337; EC 2.7.7.7]
- dnaN (RX330_00010): DNA polymerase III subunit beta [K02338; EC 2.7.7.7]
- dnaQ (RX330_00985): DNA polymerase III subunit epsilon [K02342; EC 2.7.7.7]
- mutS (RX330_35335): DNA mismatch repair protein MutS [K03555]
- mutL (RX330_05635): DNA mismatch repair protein MutL [K03572]
- xseA (RX330_05555): exodeoxyribonuclease VII large subunit [K03601; EC 3.1.11.6]
- recJ (RX330_20705): single-stranded-DNA-specific exonuclease [K07462; EC 3.1.-.-]

The pathway described above: Mismatch repair - Bradyrhizobium sp. NDS-1
KEGG pathway bran03430
Class: Genetic Information Processing > Replication and repair

DNA mismatch repair (MMR) is a highly conserved biological pathway that plays a key role in maintaining genomic stability. MMR corrects DNA mismatches generated during DNA replication, thereby preventing mutations from becoming permanent in dividing cells. MMR also suppresses homologous recombination and was recently shown to play a role in DNA damage signaling. Defects in MMR are associated with genome-wide instability, predisposition to certain types of cancer including HNPCC, resistance to certain chemotherapeutic agents, and abnormalities in meiosis and sterility in mammalian systems. The Escherichia coli MMR pathway has been extensively studied and is well characterized. In E. coli, the mismatch-activated MutS-MutL-ATP complex licenses MutH to incise the nearest unmethylated GATC sequence. UvrD and an exonuclease generate a gap. This gap is filled by pol III and DNA ligase. The GATC sites are then methylated by Dam. Several human MMR proteins have been identified based on their homology to E. coli MMR proteins. These include human homologs of MutS and MutL. Although E. coli MutS and MutL proteins are homodimers, human MutS and MutL homologs are heterodimers. The role of hemimethylated dGATC sites as a signal for strand discrimination is not conserved from E. coli to human. Human MMR is presumed to be nick-directed in vivo, and is thought to discriminate daughter and template strands using a strand-specific nick.
